One subsystem of KBase model GCF_000010605.1, a genome-scale metabolic model of Streptomyces griseus subsp. griseus NBRC 13350: 15 reactions and 15 genes.
The model file names no subsystems; reactions are grouped by the subsystem or pathway that their identifiers have in BiGG, VMH, KEGG or MetaCyc, so a group may be only a fragment of its pathway.

1. ATP:NAD+ 2'-phosphotransferase, EC 2.7.1.23
   ATP + NAD ⇌ NADP + ADP + H+  (cytosol)
   Genes: SGR_RS28505

2. L-aspartate:oxygen oxidoreductase, EC 1.4.3.16
   O2 + L-Aspartate → H2O2 + H+ + Iminoaspartate  (cytosol)
   Genes: SGR_RS20400

3. glycerone phosphate:iminosuccinate alkyltransferase (cyclizing), EC 2.5.1.72
   Glycerone-phosphate + Iminoaspartate → 2 H2O + Phosphate + Quinolinate  (cytosol)
   Genes: SGR_RS26660

4. Nicotinate-nucleotide:pyrophosphate phosphoribosyltransferase (carboxylating), EC 2.4.2.19
   H+ + PRPP + Quinolinate → CO2 + PPi + Nicotinate ribonucleotide  (cytosol)
   Genes: SGR_RS20405

5. Nicotinate D-ribonucleotide phosphohydrolase, EC 3.1.3.5
   H2O + Nicotinate ribonucleotide → Phosphate + Nicotinate D-ribonucleoside  (cytosol)
   Genes: SGR_RS19565 and SGR_RS32860

6. Nicotinate D-ribonucleoside:orthophosphate ribosyltransferase, EC 2.4.2.1
   Phosphate + Nicotinate D-ribonucleoside ⇌ H+ + Niacin + Ribose 1-phosphate  (cytosol)
   Genes: SGR_RS12945

7. Nicotinate D-ribonucleotide:diphosphate phosphoribosyltransferase, EC 2.4.2.11
   PPi + Nicotinate ribonucleotide ⇌ PRPP + Niacin  (cytosol)
   Genes: SGR_RS22990

8. N-Ribosylnicotinamide:orthophosphate ribosyltransferase, EC 2.4.2.1
   Phosphate + N-Ribosylnicotinamide ⇌ H+ + Nicotinamide + Ribose 1-phosphate  (cytosol)
   Genes: SGR_RS12945

9. Nicotinamide amidohydrolase, EC 3.5.1.19, 3.5.1.4
   H2O + Nicotinamide → NH3 + Niacin  (cytosol)
   Genes: SGR_RS22985 and SGR_RS00150 and SGR_RS33325 and SGR_RS35445

10. ATP:nicotinamide-nucleotide adenylyltransferase, EC 2.7.7.1, 2.7.7.18
   ATP + Nicotinate ribonucleotide ⇌ PPi + Deamido-NAD  (cytosol)
   Genes: SGR_RS24750

11. Deamido-NAD+:L-glutamine amido-ligase (AMP-forming), EC 6.3.5.1
   H2O + ATP + L-Glutamine + Deamido-NAD → NAD + PPi + AMP + L-Glutamate + 2 H+  (cytosol)
   Genes: SGR_RS26225

12. deamido-NAD+:ammonia ligase (AMP-forming), EC 6.3.1.5, 6.3.5.1
   ATP + NH3 + Deamido-NAD → NAD + PPi + AMP + 2 H+  (cytosol)
   Genes: SGR_RS26225

13. Nicotinamide ribonucleotide phosphohydrolase, EC 3.1.3.5
   H2O + Nicotinamide ribonucleotide → Phosphate + N-Ribosylnicotinamide  (cytosol)
   Genes: SGR_RS19565 and SGR_RS32860

14. ATP:N-ribosylnicotinamide 5'-phosphotransferase, EC 2.7.1.22
   ATP + N-Ribosylnicotinamide ⇌ ADP + H+ + Nicotinamide ribonucleotide  (cytosol)
   Genes: SGR_RS28590

15. ATP:nicotinamide-nucleotide adenylyltransferase, EC 2.7.7.1, 2.7.7.18
   ATP + Nicotinamide ribonucleotide ⇌ NAD + PPi  (cytosol)
   Genes: SGR_RS28590

Genes: SGR_RS26660, SGR_RS19565, SGR_RS32860, SGR_RS26225, SGR_RS20405, SGR_RS22985, SGR_RS00150, SGR_RS33325, SGR_RS35445, SGR_RS24750, SGR_RS12945, SGR_RS28590, SGR_RS22990, SGR_RS28505, SGR_RS20400

Subsystem: Nicotinate and nicotinamide metabolism